One subsystem of Faecalibacterium prausnitzii A2 165 (maitevs/proyecto_redes), a genome-scale metabolic model of Faecalibacterium prausnitzii: 3 reactions and 1 gene.
The model file names no subsystems; reactions are grouped by the subsystem or pathway that their identifiers have in BiGG, VMH, KEGG or MetaCyc, so a group may be only a fragment of its pathway.

1. 2-oxoisovalerate dehydrogenase (acylating; 4-methyl-2-oxopentaoate), EC 1.2.1, 1.2.1.25
   4-methyl-2-oxopentanoate + CoA + NAD+ ⇌ CO2 + Isovaleryl-CoA + NADH  (cytosol)

2. 2-oxoisovalerate dehydrogenase (acylating; 3-methyl-2-oxopentanoate), EC 1.2.1, 1.2.1.25
   3-methyl-2-oxopentanoate + CoA + NAD+ → (R)2-methylbutyrylCoA + CO2 + NADH  (cytosol)

3. 2-Methylacetyl-CoA thiolase, EC 2.3.1.16, 2.3.1.9
   2-methylacetoacetyl-CoA(4-) + CoA → Acetyl-CoA + Propionyl-CoA  (cytosol)
   Genes: g.1372.peg.816

Subsystem: Valine, leucine and isoleucine degradation